One subsystem of AGORA 1.03 Silanimonas lenta DSM 16282, a genome-scale metabolic model of Silanimonas lenta DSM 16282: 13 reactions and 10 genes.

reaction | equation | compartment | EC | gene rule | PMID
3,4-Dihydroxy-2-butanone-4-phosphate synthase | D-ribulose 5-phosphate(2-) → 3,4-dihydroxy-2-butanone 4-phosphate + Formate + proton | cytosol | 4.1.99.12 | g.207277.CDS.1599 and g.207277.CDS.1599 | -
riboflavin synthase | 4-(1-D-Ribitylamino)-5-aminouracil + 3,4-dihydroxy-2-butanone 4-phosphate → 6,7-Dimethyl-8-(1-D-ribityl)lumazine + 2 Water + hydrogenphosphate | cytosol | 2.5.1.78, 2.5.1.9 | g.207277.CDS.1704 | -
riboflavin synthase | 2 6,7-Dimethyl-8-(1-D-ribityl)lumazine → 4-(1-D-Ribitylamino)-5-aminouracil + Riboflavin | cytosol | 2.5.1.9 | g.207277.CDS.1510 | -
flavin reductase (NAD) | proton + Nicotinamide adenine dinucleotide - reduced + Riboflavin → Nicotinamide adenine dinucleotide + Reduced riboflavin | cytosol | 1.5.1.36, 1.5.1.41 | g.207277.CDS.550 | -
Riboflavin Kinase | ATP + Riboflavin → ADP + FMN + proton | cytosol | 2.7.1.26 | g.207277.CDS.1664 and g.207277.CDS.1664 | -
FMN Adenylyltransferase | ATP + FMN + proton → Flavin adenine dinucleotide oxidized + Diphosphate | cytosol | 2.7.7.2 | g.207277.CDS.1664 and g.207277.CDS.1664 | -
Ferroxidase | 4 Fe2+ + 4 proton + O2 → 4 Fe3+ + 2 Water | cytosol | 1.16.3.1 | g.207277.CDS.1823 | -
GTP cyclohydrolase II | GTP + 3 Water → 2,5-Diamino-6-hydroxy-4-(5-phosphoribosylamino)-pyrimidine + Formate + 2 proton + Diphosphate | cytosol | - | g.207277.CDS.1599 | -
diaminohydroxyphosphoribosylaminopyrimidine deaminase | 2,5-Diamino-6-hydroxy-4-(5-phosphoribosylamino)-pyrimidine + Water + proton → 5-Amino-6-(5-phosphoribosylamino)uracil + Ammonium | cytosol | - | g.207277.CDS.1359 and g.207277.CDS.1359 | -
5-amino-6-(5-phosphoribosylamino)uracil reductase | 5-Amino-6-(5-phosphoribosylamino)uracil + proton + Nicotinamide adenine dinucleotide phosphate - reduced → 5-Amino-6-(5-phosphoribitylamino)uracil + Nicotinamide adenine dinucleotide phosphate | cytosol | 1.1.1.193 | g.207277.CDS.1359 or g.207277.CDS.1359 | -
pyrimidine phosphatase | 5-Amino-6-(5-phosphoribitylamino)uracil + Water → 4-(1-D-Ribitylamino)-5-aminouracil + hydrogenphosphate | cytosol | 3.1.3.-, 3.1.3.104 | unknown gene | -
GTP diphosphokinase | ATP + GTP → AMP + Guanosine 3-diphosphate 5-triphosphate + proton | cytosol | 2.7.6.5 | g.207277.CDS.1210 or g.207277.CDS.1914 | -
5-Nucleotidase (dTMP) | Water + NMN → hydrogenphosphate + N-Ribosylnicotinamide | cytosol | 3.1.3.35, 3.1.3.5, 3.1.3.89 | g.207277.CDS.40 | -

Genes: g.207277.CDS.1359, g.207277.CDS.1599, g.207277.CDS.1823, g.207277.CDS.550, g.207277.CDS.1664, g.207277.CDS.1210, g.207277.CDS.1914, g.207277.CDS.40, g.207277.CDS.1704, g.207277.CDS.1510

Subsystem: Vitamin B2 metabolism